A KEGG organism pathway
Organism: Cupriavidus sp. DF5525 (Prokaryotes > Bacteria > Betaproteobacteria > Cupriavidus)
Genes are placed on KEGG's reference pathway by orthology. The organism may not use every step.
Only part of this genome's gene assignments is listed here.

## Reaction sequence 1 (genes listed for only part of it)
1. L-Aspartate => 4-Phospho-L-aspartate. Reaction R00480.
2. 4-Phospho-L-aspartate => L-Aspartate 4-semialdehyde. L-Aspartate 4-semialdehyde + Orthophosphate + NADP+ <=> 4-Phospho-L-aspartate + NADPH + H+ (R02291, EC 1.2.1.11). Catalysed by aspartate-semialdehyde dehydrogenase: asd (ABNX08_015465).
3. L-Aspartate 4-semialdehyde => (2S,4S)-4-Hydroxy-2,3,4,5-tetrahydrodipicolinate. Reaction R10147.
4. (2S,4S)-4-Hydroxy-2,3,4,5-tetrahydrodipicolinate => 2,3,4,5-Tetrahydrodipicolinate. 2,3,4,5-Tetrahydrodipicolinate + NAD+ + H2O <=> (2S,4S)-4-Hydroxy-2,3,4,5-tetrahydrodipicolinate + NADH + H+ (R04198, EC 1.17.1.8). Catalysed by 4-hydroxy-tetrahydrodipicolinate reductase: dapB (ABNX08_018265), dapB (ABNX08_019240). Alternatively: 2,3,4,5-Tetrahydrodipicolinate + NADP+ + H2O <=> (2S,4S)-4-Hydroxy-2,3,4,5-tetrahydrodipicolinate + NADPH + H+ (R04199, EC 1.17.1.8). Catalysed by 4-hydroxy-tetrahydrodipicolinate reductase: dapB.
5. 2,3,4,5-Tetrahydrodipicolinate => N-Succinyl-2-L-amino-6-oxoheptanedioate. Succinyl-CoA + 2,3,4,5-Tetrahydrodipicolinate + H2O <=> CoA + N-Succinyl-2-L-amino-6-oxoheptanedioate (R04365, EC 2.3.1.117). Catalysed by 2,3,4,5-tetrahydropyridine-2,6-dicarboxylate N-succinyltransferase: dapD (ABNX08_011460).
6. N-Succinyl-2-L-amino-6-oxoheptanedioate <=> N-Succinyl-LL-2,6-diaminoheptanedioate. N-Succinyl-LL-2,6-diaminoheptanedioate + 2-Oxoglutarate <=> N-Succinyl-2-L-amino-6-oxoheptanedioate + L-Glutamate (R04475, EC 2.6.1.17). Catalysed by acetylornithine/N-succinyldiaminopimelate aminotransferase: ABNX08_017680.
7. N-Succinyl-LL-2,6-diaminoheptanedioate => LL-2,6-Diaminoheptanedioate. Reaction R02734.
8. LL-2,6-Diaminoheptanedioate <=> meso-2,6-Diaminoheptanedioate (R02735, EC 5.1.1.7). Catalysed by diaminopimelate epimerase: dapF (ABNX08_000915).
9. meso-2,6-Diaminoheptanedioate => L-Lysine. Reaction R00451.

## Further reactions
  UDP-N-acetylmuramoyl-L-alanyl-gamma-D-glutamyl-meso-2,6-diaminopimelate => UDP-N-acetylmuramoyl-L-alanyl-D-glutamyl-6-carboxy-L-lysyl-D-alanyl-D-alanine. ATP + UDP-N-acetylmuramoyl-L-alanyl-gamma-D-glutamyl-meso-2,6-diaminopimelate + D-Alanyl-D-alanine <=> ADP + Orthophosphate + UDP-N-acetylmuramoyl-L-alanyl-D-glutamyl-6-carboxy-L-lysyl-D-alanyl-D-alanine (R04617, EC 6.3.2.10). Catalysed by UDP-N-acetylmuramoyl-tripeptide--D-alanyl-D-alanine ligase: murF (ABNX08_018880).

Name of this pathway: Lysine biosynthesis - Cupriavidus sp. DF5525
KEGG pathway cupd00300
Class: Metabolism > Amino acid metabolism

## Modules complete in this genome
  Lysine biosynthesis, succinyl-DAP pathway, aspartate => lysine (M00016)
